One subsystem of Path2Models BMID000000142149, a genome-scale metabolic model of Helicobacter pylori Aklavik117: 13 reactions and 11 genes.
The model assigns no subsystems; reactions are grouped by the KEGG pathway of their KEGG reaction, so a group may be only a fragment of its pathway. Arrows are two-way because the pipeline did not curate directions.

- D-fructofuranose 1,6-bisphosphate(4-) <-> D-glyceraldehyde 3-phosphate + glycerone phosphate in the intracellular. D-fructose-1,6-bisphosphate D-glyceraldehyde-3-phosphate-lyase (glycerone-phosphate-forming) (EC 4.1.2.13), encoded by HPAKL117_00880.
- H(+) + NADH(2-) + 3-phosphonato-D-glyceroyl phosphate(4-) <-> D-glyceraldehyde 3-phosphate + NAD(+) + phosphate in the intracellular. D-glyceraldehyde-3-phosphate:NAD+ oxidoreductase (phosphorylating) (EC 1.2.1.12, 1.2.1.13, 1.2.1.59), encoded by HPAKL117_04400 or HPAKL117_06405.
- glycerone phosphate <-> D-glyceraldehyde 3-phosphate in the intracellular. D-glyceraldehyde-3-phosphate aldose-ketose-isomerase (EC 5.3.1.1), encoded by HPAKL117_00965.
- sedoheptulose 7-phosphate(2-) + D-glyceraldehyde 3-phosphate <-> D-xylulose 5-phosphate(2-) + D-ribose 5-phosphate in the intracellular. Sedoheptulose-7-phosphate:D-glyceraldehyde-3-phosphate glycolaldehyde transferase (EC 2.2.1.1), encoded by HPAKL117_01755.
- D-ribulose 5-phosphate(2-) <-> D-ribose 5-phosphate in the intracellular. D-ribose-5-phosphate aldose-ketose-isomerase (EC 5.3.1.20, 5.3.1.6), encoded by HPAKL117_02710.
- D-xylulose 5-phosphate(2-) <-> D-ribulose 5-phosphate(2-) in the intracellular. D-Ribulose-5-phosphate 3-epimerase (EC 5.1.3.1), encoded by HPAKL117_07480.
- D-xylulose 5-phosphate(2-) + D-erythrose 4-phosphate(2-) <-> D-glyceraldehyde 3-phosphate + beta-D-fructofuranose 6-phosphate(2-) in the intracellular. D-Fructose 6-phosphate:D-glyceraldehyde-3-phosphate glycolaldehyde transferase (EC 2.2.1.1), encoded by HPAKL117_01755.
- H(+) + 3-phosphonato-D-glyceroyl phosphate(4-) + NADPH <-> NADP(+) + D-glyceraldehyde 3-phosphate + phosphate in the intracellular. D-glyceraldehyde-3-phosphate:NADP+ oxidoreductase (phosphorylating) (EC 1.2.1.13, 1.2.1.59), encoded by HPAKL117_04400 or HPAKL117_06405.
- H2O + D-fructofuranose 1,6-bisphosphate(4-) <-> beta-D-fructofuranose 6-phosphate(2-) + phosphate in the intracellular. D-Fructose-1,6-bisphosphate 1-phosphohydrolase (EC 3.1.3.11), encoded by HPAKL117_07475.
- D-erythrose 4-phosphate(2-) + glycerone phosphate <-> sedoheptulose 1,7-bisphosphate(4-) in the intracellular. Sedoheptulose 1,7-bisphosphate D-glyceraldehyde-3-phosphate-lyase (EC 4.1.2.-, 4.1.2.13), encoded by HPAKL117_00880.
- 3-phosphonato-D-glyceroyl phosphate(4-) + ADP <-> 3-phospho-D-glycerate + ATP in the intracellular. ATP:3-phospho-D-glycerate 1-phosphotransferase (EC 2.7.2.3), encoded by HPAKL117_06400.
- oxaloacetate + L-glutamate <-> 2-oxoglutarate + L-aspartate(1-) in the intracellular. L-Aspartate:2-oxoglutarate aminotransferase (EC 2.6.1.1), encoded by HPAKL117_03185.
- pyruvate + L-glutamate <-> 2-oxoglutarate + L-alanine zwitterion in the intracellular. L-Alanine:2-oxoglutarate aminotransferase (EC 2.6.1.2), encoded by HPAKL117_07410 or HPAKL117_03185.

Genes: HPAKL117_00880, HPAKL117_04400, HPAKL117_06405, HPAKL117_00965, HPAKL117_07475, HPAKL117_06400, HPAKL117_01755, HPAKL117_02710, HPAKL117_07480, HPAKL117_03185, HPAKL117_07410

Subsystem: Carbon fixation in photosynthetic organisms